One subsystem of The Consensus Genome-Scale Metabolic Model of Yeast (hongzhonglu/digital_cell_course), a genome-scale metabolic model of Saccharomyces cerevisiae S288C: 41 reactions and 1 gene.

1. ceramide-2' (sphinganine:n-C24:0OH) transport
   ceramide-2' (C24) [endoplasmic reticulum] ⇌ ceramide-2' (C24) [Golgi]
   Evidence: PMID 12484746

2. ceramide-2' (sphinganine:n-C26:0OH) transport
   ceramide-2' (C26) [endoplasmic reticulum] ⇌ ceramide-2' (C26) [Golgi]
   Evidence: PMID 12484746

3. ceramide-3 (Phytosphingosine:n-C24:0OH) transport
   ceramide-3 (C24) [endoplasmic reticulum] ⇌ ceramide-3 (C24) [Golgi]
   Evidence: PMID 12484746

4. ceramide-3 (Phytosphingosine:n-C26:0OH) transport
   ceramide-3 (C26) [endoplasmic reticulum] ⇌ ceramide-3 (C26) [Golgi]
   Evidence: PMID 12484746

5. ceramide transport
   ceramide-1 (C24) [Golgi] ⇌ ceramide-1 (C24) [endoplasmic reticulum]
   MetaNetX MNXR137412

6. ceramide transport
   ceramide-2 (C24) [Golgi] ⇌ ceramide-2 (C24) [endoplasmic reticulum]
   MetaNetX MNXR137414

7. ceramide transport
   ceramide-4 (C24) [Golgi] ⇌ ceramide-4 (C24) [endoplasmic reticulum]

8. ceramide transport
   ceramide-1 (C26) [Golgi] ⇌ ceramide-1 (C26) [endoplasmic reticulum]
   MetaNetX MNXR137413

9. ceramide transport
   ceramide-2 (C26) [Golgi] ⇌ ceramide-2 (C26) [endoplasmic reticulum]
   MetaNetX MNXR137415

10. ceramide transport
   ceramide-4 (C26) [Golgi] ⇌ ceramide-4 (C26) [endoplasmic reticulum]

11. IPC transport
   inositol-P-ceramide A (C24) [Golgi] ⇌ inositol-P-ceramide A (C24) [endoplasmic reticulum]

12. IPC transport
   inositol-P-ceramide B (C24) [Golgi] ⇌ inositol-P-ceramide B (C24) [endoplasmic reticulum]

13. IPC transport
   inositol-P-ceramide B' (C24) [Golgi] ⇌ inositol-P-ceramide B' (C24) [endoplasmic reticulum]

14. IPC transport
   inositol-P-ceramide C (C24) [Golgi] ⇌ inositol-P-ceramide C (C24) [endoplasmic reticulum]

15. IPC transport
   inositol-P-ceramide D (C24) [Golgi] ⇌ inositol-P-ceramide D (C24) [endoplasmic reticulum]

16. IPC transport
   inositol-P-ceramide A (C26) [Golgi] ⇌ inositol-P-ceramide A (C26) [endoplasmic reticulum]

17. IPC transport
   inositol-P-ceramide B (C26) [Golgi] ⇌ inositol-P-ceramide B (C26) [endoplasmic reticulum]

18. IPC transport
   inositol-P-ceramide B' (C26) [Golgi] ⇌ inositol-P-ceramide B' (C26) [endoplasmic reticulum]

19. IPC transport
   inositol-P-ceramide C (C26) [Golgi] ⇌ inositol-P-ceramide C (C26) [endoplasmic reticulum]

20. IPC transport
   inositol-P-ceramide D (C26) [Golgi] ⇌ inositol-P-ceramide D (C26) [endoplasmic reticulum]

21. M(IP)2C transport
   inositol phosphomannosylinositol phosphoceramide A (C24) [Golgi] ⇌ inositol phosphomannosylinositol phosphoceramide A (C24) [endoplasmic reticulum]

22. M(IP)2C transport
   inositol phosphomannosylinositol phosphoceramide B (C24) [Golgi] ⇌ inositol phosphomannosylinositol phosphoceramide B (C24) [endoplasmic reticulum]

23. M(IP)2C transport
   inositol phosphomannosylinositol phosphoceramide B' (C24) [Golgi] ⇌ inositol phosphomannosylinositol phosphoceramide B' (C24) [endoplasmic reticulum]

24. M(IP)2C transport
   inositol phosphomannosylinositol phosphoceramide C (C24) [Golgi] ⇌ inositol phosphomannosylinositol phosphoceramide C (C24) [endoplasmic reticulum]

25. M(IP)2C transport
   inositol phosphomannosylinositol phosphoceramide D (C24) [Golgi] ⇌ inositol phosphomannosylinositol phosphoceramide D (C24) [endoplasmic reticulum]

26. M(IP)2C transport
   inositol phosphomannosylinositol phosphoceramide A (C26) [Golgi] ⇌ inositol phosphomannosylinositol phosphoceramide A (C26) [endoplasmic reticulum]

27. M(IP)2C transport
   inositol phosphomannosylinositol phosphoceramide B (C26) [Golgi] ⇌ inositol phosphomannosylinositol phosphoceramide B (C26) [endoplasmic reticulum]

28. M(IP)2C transport
   inositol phosphomannosylinositol phosphoceramide B' (C26) [Golgi] ⇌ inositol phosphomannosylinositol phosphoceramide B' (C26) [endoplasmic reticulum]

29. M(IP)2C transport
   inositol phosphomannosylinositol phosphoceramide C (C26) [Golgi] ⇌ inositol phosphomannosylinositol phosphoceramide C (C26) [endoplasmic reticulum]

30. M(IP)2C transport
   inositol phosphomannosylinositol phosphoceramide D (C26) [Golgi] ⇌ inositol phosphomannosylinositol phosphoceramide D (C26) [endoplasmic reticulum]

31. MIPC transport
   mannosylinositol phosphorylceramide A (C24) [Golgi] ⇌ mannosylinositol phosphorylceramide A (C24) [endoplasmic reticulum]

32. MIPC transport
   mannosylinositol phosphorylceramide B (C24) [Golgi] ⇌ mannosylinositol phosphorylceramide B (C24) [endoplasmic reticulum]

33. MIPC transport
   mannosylinositol phosphorylceramide B' (C24) [Golgi] ⇌ mannosylinositol phosphorylceramide B' (C24) [endoplasmic reticulum]

34. MIPC transport
   mannosylinositol phosphorylceramide C (C24) [Golgi] ⇌ mannosylinositol phosphorylceramide C (C24) [endoplasmic reticulum]

35. MIPC transport
   mannosylinositol phosphorylceramide D (C24) [Golgi] ⇌ mannosylinositol phosphorylceramide D (C24) [endoplasmic reticulum]

36. MIPC transport
   mannosylinositol phosphorylceramide A (C26) [Golgi] ⇌ mannosylinositol phosphorylceramide A (C26) [endoplasmic reticulum]

37. MIPC transport
   mannosylinositol phosphorylceramide B (C26) [Golgi] ⇌ mannosylinositol phosphorylceramide B (C26) [endoplasmic reticulum]

38. MIPC transport
   mannosylinositol phosphorylceramide B' (C26) [Golgi] ⇌ mannosylinositol phosphorylceramide B' (C26) [endoplasmic reticulum]

39. MIPC transport
   mannosylinositol phosphorylceramide C (C26) [Golgi] ⇌ mannosylinositol phosphorylceramide C (C26) [endoplasmic reticulum]

40. MIPC transport
   mannosylinositol phosphorylceramide D (C26) [Golgi] ⇌ mannosylinositol phosphorylceramide D (C26) [endoplasmic reticulum]

41. UDP-N-acetylglucosamine transporter YEA4
   UDP-N-acetyl-alpha-D-glucosamine [endoplasmic reticulum] ⇌ UDP-N-acetyl-alpha-D-glucosamine [Golgi]
   Genes: YEA4
   Note: added after new annotation (PR #142)

Subsystem: Transport [er, g]